Pyruvate metabolism in an organism or community that the file does not name
Subsystem of Shewanella_sp_A9_bc55_testmultiplegenomes (TheMEMOLab/SalmonMicrobialGenomeAtlas_SMGA), a genome-scale metabolic model of an organism or community that the file does not name. It holds 21 reactions and 32 genes.

1. aldehyde dehydrogenase (aminoacetaldehyde, nad[c]) (AACGLYDH)
   Aminoacetaldehyde + Water + Nicotinamide adenine dinucleotide <=> Glycine + 2 proton + Nicotinamide adenine dinucleotide - reduced  (cytosol)
   Genes: Shewanella_sp._A9_bc55__testmultiplegenomes.RAST.CDS.2640 or Shewanella_sp._A9_bc55__testmultiplegenomes.RAST.CDS.613 or Shewanella_sp._A9_bc55__testmultiplegenomes.RAST.CDS.1793

2. alcohol dehydrogenase (glycerol) (ALCD19), EC 1.1.1.21, 1.1.1.72
   D-Glyceraldehyde + proton + Nicotinamide adenine dinucleotide - reduced <=> Glycerol + Nicotinamide adenine dinucleotide  (cytosol)
   Genes: Shewanella_sp._A9_bc55__testmultiplegenomes.RAST.CDS.3565 or Shewanella_sp._A9_bc55__testmultiplegenomes.RAST.CDS.612 or Shewanella_sp._A9_bc55__testmultiplegenomes.RAST.CDS.506 or Shewanella_sp._A9_bc55__testmultiplegenomes.RAST.CDS.4314 or Shewanella_sp._A9_bc55__testmultiplegenomes.RAST.CDS.622

3. alcohol dehydrogenase (butanol) (ALCD4), EC 1.1.1, 1.1.1.-
   butanol + Nicotinamide adenine dinucleotide <=> Butanal + proton + Nicotinamide adenine dinucleotide - reduced  (cytosol)
   Genes: Shewanella_sp._A9_bc55__testmultiplegenomes.RAST.CDS.2618

4. alcohol dehydrogenase Propanal (ALCDPPAL)
   proton + Nicotinamide adenine dinucleotide - reduced + Propanal <=> Nicotinamide adenine dinucleotide + 1-Propanol  (cytosol)
   Genes: Shewanella_sp._A9_bc55__testmultiplegenomes.RAST.CDS.506 or Shewanella_sp._A9_bc55__testmultiplegenomes.RAST.CDS.612 or Shewanella_sp._A9_bc55__testmultiplegenomes.RAST.CDS.4314 or Shewanella_sp._A9_bc55__testmultiplegenomes.RAST.CDS.622 or Shewanella_sp._A9_bc55__testmultiplegenomes.RAST.CDS.3565

5. Aldose Reductase (Methylglyoxal) (ALR2), EC 1.1.1, 1.1.1.-
   proton + methylglyoxal + Nicotinamide adenine dinucleotide phosphate - reduced => hydroxyacetone + Nicotinamide adenine dinucleotide phosphate  (cytosol)
   Genes: Shewanella_sp._A9_bc55__testmultiplegenomes.RAST.CDS.2618

6. Malic Enzyme (NADP) (ME2), EC 1.1.1.40
   L-malate + Nicotinamide adenine dinucleotide phosphate => Carbon dioxide + Nicotinamide adenine dinucleotide phosphate - reduced + Pyruvate  (cytosol)
   Genes: Shewanella_sp._A9_bc55__testmultiplegenomes.RAST.CDS.2376

7. 2-aceto-2-hydroxybutanoate synthase (ACHBS), EC 2.2.1.6
   2-Oxobutanoate + proton + Pyruvate => (S)-2-Aceto-2-hydroxybutanoate + Carbon dioxide  (cytosol)
   Genes: (Shewanella_sp._A9_bc55__testmultiplegenomes.RAST.CDS.2518 or Shewanella_sp._A9_bc55__testmultiplegenomes.RAST.CDS.387) or (Shewanella_sp._A9_bc55__testmultiplegenomes.RAST.CDS.386 or Shewanella_sp._A9_bc55__testmultiplegenomes.RAST.CDS.2517)

8. D-Lactate Dehydrogenase (LDH_D), EC 1.1.1.28
   D-lactate + Nicotinamide adenine dinucleotide <=> proton + Nicotinamide adenine dinucleotide - reduced + Pyruvate  (cytosol)
   Genes: Shewanella_sp._A9_bc55__testmultiplegenomes.RAST.CDS.2429

9. pyruvate dehydrogenase (PDH), EC 1.2.1, 1.2.1.51, 1.2.4.1
   Coenzyme A + Nicotinamide adenine dinucleotide + Pyruvate => Acetyl-CoA + Carbon dioxide + Nicotinamide adenine dinucleotide - reduced  (cytosol)
   Genes: Shewanella_sp._A9_bc55__testmultiplegenomes.RAST.CDS.3408 or Shewanella_sp._A9_bc55__testmultiplegenomes.RAST.CDS.3406 or Shewanella_sp._A9_bc55__testmultiplegenomes.RAST.CDS.3408 or Shewanella_sp._A9_bc55__testmultiplegenomes.RAST.CDS.3407

10. acetaldehyde dehydrogenase (acetylating) (ACALD), EC 1.2.1.10
   Acetaldehyde + Coenzyme A + Nicotinamide adenine dinucleotide <=> Acetyl-CoA + proton + Nicotinamide adenine dinucleotide - reduced  (cytosol)
   Genes: (Shewanella_sp._A9_bc55__testmultiplegenomes.RAST.CDS.3565 or Shewanella_sp._A9_bc55__testmultiplegenomes.RAST.CDS.622 or Shewanella_sp._A9_bc55__testmultiplegenomes.RAST.CDS.4314 or Shewanella_sp._A9_bc55__testmultiplegenomes.RAST.CDS.506 or Shewanella_sp._A9_bc55__testmultiplegenomes.RAST.CDS.612) or Shewanella_sp._A9_bc55__testmultiplegenomes.RAST.CDS.622

11. Acetyl-CoA:carbon-dioxide ligase (ADP-forming) (ACCOACL)
   Acetyl-CoA + Carboxybiotin-carboxyl-carrier protein => Holocarboxylase (biotin covalent bound to Lys residue of apoC) + Malonyl-CoA  (cytosol)
   Genes: Shewanella_sp._A9_bc55__testmultiplegenomes.RAST.CDS.3618 and Shewanella_sp._A9_bc55__testmultiplegenomes.RAST.CDS.3618

12. phosphotransacetylase (PTAr), EC 2.3.1.8
   Acetyl-CoA + hydrogenphosphate <=> Acetyl phosphate + Coenzyme A  (cytosol)
   Genes: Shewanella_sp._A9_bc55__testmultiplegenomes.RAST.CDS.197 or Shewanella_sp._A9_bc55__testmultiplegenomes.RAST.CDS.3290

13. acetate kinase (ACKr), EC 2.7.2.1, 2.7.2.15
   Acetate + ATP <=> Acetyl phosphate + ADP  (cytosol)
   Genes: Shewanella_sp._A9_bc55__testmultiplegenomes.RAST.CDS.198

14. acylphosphatase (2) (ACYP_2), EC 3.6.1.7
   Acetyl phosphate + Water => Acetate + proton + hydrogenphosphate  (cytosol)
   Genes: Shewanella_sp._A9_bc55__testmultiplegenomes.RAST.CDS.649 or Shewanella_sp._A9_bc55__testmultiplegenomes.RAST.CDS.21

15. pyruvate formate lyase (PFL), EC 2.3.1.54
   Coenzyme A + Pyruvate => Acetyl-CoA + Formate  (cytosol)
   Genes: Shewanella_sp._A9_bc55__testmultiplegenomes.RAST.CDS.201

16. pyruvate decarboxylase (PYRDC), EC 4.1.1.1
   proton + Pyruvate => Acetaldehyde + Carbon dioxide  (cytosol)
   Genes: Shewanella_sp._A9_bc55__testmultiplegenomes.RAST.CDS.627

17. phosphoenolpyruvate carboxylase, reversible (PPCr)
   proton + Oxaloacetate + hydrogenphosphate <=> Carbon dioxide + Water + Phosphoenolpyruvate  (cytosol)
   Genes: Shewanella_sp._A9_bc55__testmultiplegenomes.RAST.CDS.2856 or Shewanella_sp._A9_bc55__testmultiplegenomes.RAST.CDS.2855

18. Dihydroxyacetone phosphotransferase (DHAPT), EC 2.7.1.121
   glycerone + Phosphoenolpyruvate => Dihydroxyacetone phosphate + Pyruvate  (cytosol)
   Genes: Shewanella_sp._A9_bc55__testmultiplegenomes.RAST.CDS.515

19. Hydroxyacylglutathione Hydrolase (GLYOX), EC 3.1.2.6
   Water + (R)-S-lactoylglutathionate(1-) => Reduced glutathione + proton + D-lactate  (cytosol)
   Genes: Shewanella_sp._A9_bc55__testmultiplegenomes.RAST.CDS.296

20. Lactoylglutathione Lyase (LGTHL), EC 4.4.1.5
   Reduced glutathione + methylglyoxal => (R)-S-lactoylglutathionate(1-)  (cytosol)
   Genes: Shewanella_sp._A9_bc55__testmultiplegenomes.RAST.CDS.838 or Shewanella_sp._A9_bc55__testmultiplegenomes.RAST.CDS.829

21. D-lactate dehydrogenase (LDH_D2)
   D-lactate + Ubiquinone-8 => Pyruvate + Ubiquinol-8  (cytosol)
   Genes: Shewanella_sp._A9_bc55__testmultiplegenomes.RAST.CDS.2429